A KEGG organism pathway
Organism: Spongiibacter sp. IMCC21906 (Prokaryotes > Bacteria > other Gammaproteobacteria > Spongiibacter) (part 2 of 3)
The steps and any description are KEGG's general ones. This genome's genes are matched to them by orthology.

## Reaction sequence 15 (genes listed for only part of it)
4. 4-(Cytidine 5'-diphospho)-2-C-methyl-D-erythritol <=> 2-Phospho-4-(cytidine 5'-diphospho)-2-C-methyl-D-erythritol. 4-(Cytidine 5'-diphospho)-2-C-methyl-D-erythritol + ATP <=> 2-Phospho-4-(cytidine 5'-diphospho)-2-C-methyl-D-erythritol + ADP (R05634, EC 2.7.1.148). Catalysed by 4-diphosphocytidyl-2-C-methyl-D-erythritol kinase: IMCC21906_03157.
5. 2-Phospho-4-(cytidine 5'-diphospho)-2-C-methyl-D-erythritol <=> 2-C-Methyl-D-erythritol 2,4-cyclodiphosphate. 2-Phospho-4-(cytidine 5'-diphospho)-2-C-methyl-D-erythritol <=> 2-C-Methyl-D-erythritol 2,4-cyclodiphosphate + CMP (R05637, EC 4.6.1.12). Catalysed by 2-C-methyl-D-erythritol 2,4-cyclodiphosphate synthase: IMCC21906_01897.
6. 2-C-Methyl-D-erythritol 2,4-cyclodiphosphate <=> 1-Hydroxy-2-methyl-2-butenyl 4-diphosphate. 2-C-Methyl-D-erythritol 2,4-cyclodiphosphate + 2 Reduced ferredoxin <=> 1-Hydroxy-2-methyl-2-butenyl 4-diphosphate + H2O + 2 Oxidized ferredoxin (R08689, EC 1.17.7.1). Catalysed by (E)-4-hydroxy-3-methylbut-2-enyl-diphosphate synthase: IMCC21906_02611. Alternatively: 1-Hydroxy-2-methyl-2-butenyl 4-diphosphate + H2O + Oxidized flavodoxin <=> 2-C-Methyl-D-erythritol 2,4-cyclodiphosphate + Reduced flavodoxin (R10859, EC 1.17.7.3). Catalysed by (E)-4-hydroxy-3-methylbut-2-enyl-diphosphate synthase: IMCC21906_02611.
7. 1-Hydroxy-2-methyl-2-butenyl 4-diphosphate <=> Isopentenyl diphosphate. 1-Hydroxy-2-methyl-2-butenyl 4-diphosphate + 2 Reduced ferredoxin + 2 H+ <=> Isopentenyl diphosphate + 2 Oxidized ferredoxin + H2O (R05884, EC 1.17.7.4). Catalysed by 4-hydroxy-3-methylbut-2-en-1-yl diphosphate reductase: IMCC21906_01290.
8. Isopentenyl diphosphate <=> Dimethylallyl diphosphate. Reaction R01123. No gene is listed for this step.

## Reaction sequence 16 (genes listed for only part of it)
1. L-Aspartate <=> 4-Phospho-L-aspartate. Reaction R00480 (IMCC21906_00509, IMCC21906_02435), as in step 1 of reaction sequence 10.
2. 4-Phospho-L-aspartate <=> L-Aspartate 4-semialdehyde. Reaction R02291 (IMCC21906_02305), as in step 2 of reaction sequence 10.
3. L-Aspartate 4-semialdehyde <=> (2S,4S)-4-Hydroxy-2,3,4,5-tetrahydrodipicolinate. L-Aspartate 4-semialdehyde + Pyruvate <=> (2S,4S)-4-Hydroxy-2,3,4,5-tetrahydrodipicolinate + H2O (R10147, EC 4.3.3.7). Catalysed by 4-hydroxy-tetrahydrodipicolinate synthase: IMCC21906_02670.
4. (2S,4S)-4-Hydroxy-2,3,4,5-tetrahydrodipicolinate <=> 2,3,4,5-Tetrahydrodipicolinate. 2,3,4,5-Tetrahydrodipicolinate + NAD+ + H2O <=> (2S,4S)-4-Hydroxy-2,3,4,5-tetrahydrodipicolinate + NADH + H+ (R04198, EC 1.17.1.8). Catalysed by 4-hydroxy-tetrahydrodipicolinate reductase: IMCC21906_03135. Alternatively: 2,3,4,5-Tetrahydrodipicolinate + NADP+ + H2O <=> (2S,4S)-4-Hydroxy-2,3,4,5-tetrahydrodipicolinate + NADPH + H+ (R04199, EC 1.17.1.8). Catalysed by 4-hydroxy-tetrahydrodipicolinate reductase: IMCC21906_03135.
5. 2,3,4,5-Tetrahydrodipicolinate <=> LL-2,6-Diaminoheptanedioate. Reaction R07613. No gene is listed for this step.
6. LL-2,6-Diaminoheptanedioate <=> meso-2,6-Diaminoheptanedioate (R02735, EC 5.1.1.7). Catalysed by diaminopimelate epimerase: IMCC21906_00178.
7. meso-2,6-Diaminoheptanedioate <=> L-Lysine. meso-2,6-Diaminoheptanedioate <=> L-Lysine + CO2 (R00451, EC 4.1.1.20). Catalysed by diaminopimelate decarboxylase: IMCC21906_00177.

## Reaction sequence 17 (genes listed for only part of it)
1. D-Ribulose 1,5-bisphosphate <=> 2-Phosphoglycolate + 3-Phospho-D-glycerate. Reaction R03140. No gene is listed for this step.
2. 2-Phosphoglycolate <=> Glycolate. 2-Phosphoglycolate + H2O <=> Glycolate + Orthophosphate (R01334, EC 3.1.3.18). Catalysed by phosphoglycolate phosphatase: IMCC21906_01521, IMCC21906_02164.
3. Glycolate + Oxygen <=> Glyoxylate + Hydrogen peroxide. Reaction R00475. No gene is listed for this step.
4. Hydrogen peroxide <=> Oxygen. Reaction R00009. No gene is listed for this step.
5. From the product of step 3: Glyoxylate + L-Glutamate <=> 2-Oxoglutarate + Glycine. Glycine + 2-Oxoglutarate <=> Glyoxylate + L-Glutamate (R00372, EC 2.6.1.44). Catalysed by alanine-glyoxylate transaminase / serine-glyoxylate transaminase / serine-pyruvate transaminase: IMCC21906_02408.
  Alternative to step 5: Glyoxylate => Glycine. L-Alanine + Glyoxylate <=> Pyruvate + Glycine (R00369, EC 2.6.1.44). Catalysed by alanine-glyoxylate transaminase / serine-glyoxylate transaminase / serine-pyruvate transaminase: IMCC21906_02408.
6. Glycine <=> L-Serine. 5,10-Methylenetetrahydrofolate + Glycine + H2O <=> Tetrahydrofolate + L-Serine (R00945, EC 2.1.2.1). Catalysed by glycine hydroxymethyltransferase: IMCC21906_00704.
7. L-Serine + Glyoxylate <=> Hydroxypyruvate + Glycine (R00588, EC 2.6.1.45). Catalysed by alanine-glyoxylate transaminase / serine-glyoxylate transaminase / serine-pyruvate transaminase: IMCC21906_02408.
8. Hydroxypyruvate <=> D-Glycerate. Reaction R01388 or R01392. No gene is listed for this step.
9. D-Glycerate <=> 3-Phospho-D-glycerate. ATP + D-Glycerate <=> ADP + 3-Phospho-D-glycerate (R01514, EC 2.7.1.31). Catalysed by D-glycerate 3-kinase: IMCC21906_00855.
10. From the product of step 7: Glycine <=> Ammonia. Glycine + Tetrahydrofolate + NAD+ <=> 5,10-Methylenetetrahydrofolate + Ammonia + CO2 + NADH + H+ (R01221, EC 1.4.1.27). Catalysed by glycine cleavage system P protein (glycine dehydrogenase): IMCC21906_02445; dihydrolipoyl dehydrogenase: IMCC21906_02214; glycine cleavage system T protein (aminomethyltransferase): IMCC21906_02148; glycine cleavage system H protein: IMCC21906_00790.

## Reaction sequence 18 (genes listed for only part of it)
1. Ammonia <=> L-Glutamine. ATP + L-Glutamate + Ammonia <=> ADP + Orthophosphate + L-Glutamine (R00253, EC 6.3.1.2). Catalysed by glutamine synthetase: IMCC21906_00516, IMCC21906_00832.
2. L-Glutamine <=> Carbamoyl phosphate. 2 ATP + L-Glutamine + HCO3- + H2O <=> 2 ADP + Orthophosphate + L-Glutamate + Carbamoyl phosphate (R00575, EC 6.3.5.5). Catalysed by carbamoyl-phosphate synthase large subunit: IMCC21906_03133; carbamoyl-phosphate synthase small subunit: IMCC21906_03134.
3. Carbamoyl phosphate <=> L-Citrulline. Carbamoyl phosphate + L-Ornithine <=> Orthophosphate + L-Citrulline (R01398, EC 2.1.3.3). Catalysed by ornithine carbamoyltransferase: IMCC21906_01148.
4. L-Citrulline <=> N-(L-Arginino)succinate. ATP + L-Citrulline + L-Aspartate <=> AMP + Diphosphate + N-(L-Arginino)succinate (R01954, EC 6.3.4.5). Catalysed by argininosuccinate synthase: IMCC21906_00012.
5. N-(L-Arginino)succinate <=> L-Arginine. N-(L-Arginino)succinate <=> Fumarate + L-Arginine (R01086, EC 4.3.2.1). Catalysed by argininosuccinate lyase: IMCC21906_00267.
6. L-Arginine <=> CO2 + Ammonia. Reaction R13308. No gene is listed for this step.

## Reaction sequence 19
1. Dimethylallyl diphosphate + Isopentenyl diphosphate <=> Geranyl diphosphate. Dimethylallyl diphosphate + Isopentenyl diphosphate <=> Diphosphate + Geranyl diphosphate (R01658, EC 2.5.1.1). Catalysed by geranylgeranyl diphosphate synthase, type II: IMCC21906_00739.
2. Geranyl diphosphate + Isopentenyl diphosphate <=> trans,trans-Farnesyl diphosphate. Geranyl diphosphate + Isopentenyl diphosphate <=> Diphosphate + trans,trans-Farnesyl diphosphate (R02003, EC 2.5.1.10). Catalysed by geranylgeranyl diphosphate synthase, type II: IMCC21906_00739.
3. trans,trans-Farnesyl diphosphate + Isopentenyl diphosphate <=> Geranylgeranyl diphosphate. trans,trans-Farnesyl diphosphate + Isopentenyl diphosphate <=> Diphosphate + Geranylgeranyl diphosphate (R02061, EC 2.5.1.29). Catalysed by geranylgeranyl diphosphate synthase, type II: IMCC21906_00739.

## Further reactions
  3-Oxo-OPC8-CoA <=> OPC6-CoA. OPC6-CoA + Acetyl-CoA <=> CoA + 3-Oxo-OPC8-CoA (R07891, EC 2.3.1.16). Catalysed by acetyl-CoA acyltransferase: IMCC21906_01420, IMCC21906_02145.
  3-Oxo-OPC6-CoA <=> OPC4-CoA. OPC4-CoA + Acetyl-CoA <=> CoA + 3-Oxo-OPC6-CoA (R07895, EC 2.3.1.16). Catalysed by acetyl-CoA acyltransferase: IMCC21906_01420, IMCC21906_02145.
  3-Oxo-OPC4-CoA <=> (+)-7-Isojasmonic acid CoA. (+)-7-Isojasmonic acid CoA + Acetyl-CoA <=> CoA + 3-Oxo-OPC4-CoA (R07899, EC 2.3.1.16). Catalysed by acetyl-CoA acyltransferase: IMCC21906_01420, IMCC21906_02145.
  Acetyl-CoA <=> Acetoacetyl-CoA. 2 Acetyl-CoA <=> CoA + Acetoacetyl-CoA (R00238, EC 2.3.1.16, 2.3.1.9). Catalysed by acetyl-CoA C-acetyltransferase: IMCC21906_01015, IMCC21906_01379, IMCC21906_01560, IMCC21906_02723, IMCC21906_02729; acetyl-CoA acyltransferase: IMCC21906_01420, IMCC21906_02145.
  trans-Anhydromevalonate 5-phosphate <=> Isopentenyl phosphate. trans-Anhydromevalonate 5-phosphate <=> Isopentenyl phosphate + CO2 (R12895, EC 4.1.1.126). Catalysed by flavin prenyltransferase: IMCC21906_03214.
  1,4-Dihydroxy-2-naphthoyl-CoA <=> 1,4-Dihydroxy-2-naphthoate. 1,4-Dihydroxy-2-naphthoyl-CoA + H2O <=> 1,4-Dihydroxy-2-naphthoate + CoA (R07262, EC 3.1.2.28). Catalysed by 1,4-dihydroxy-2-naphthoyl-CoA hydrolase: IMCC21906_02458.
  Demethylmenaquinol <=> Menaquinol. Demethylmenaquinol + S-Adenosyl-L-methionine <=> Menaquinol + S-Adenosyl-L-homocysteine (R09736, EC 2.1.1.163). Catalysed by demethylmenaquinone methyltransferase / 2-methoxy-6-polyprenyl-1,4-benzoquinol methylase: IMCC21906_02867.
  D-Mannose 6-phosphate <=> D-Mannose 1-phosphate (R01818, EC 5.4.2.8). Catalysed by phosphomannomutase: IMCC21906_00951; phosphomannomutase / phosphoglucomutase: IMCC21906_00289.
  D-Mannose 1-phosphate <=> GDP-mannose. GTP + D-Mannose 1-phosphate <=> Diphosphate + GDP-mannose (R00885, EC 2.7.7.13). Catalysed by mannose-1-phosphate guanylyltransferase: IMCC21906_00136, IMCC21906_00144.
  Anthraniloyl-CoA <=> 2-Methylquinolin-4-ol. Anthraniloyl-CoA + 2 Malonyl-CoA <=> 2-Methylquinolin-4-ol + 3 CO2 + 3 CoA (R12049, EC 2.3.1.-). Catalysed by acyl carrier protein: IMCC21906_02156.
  Indoleglycerol phosphate <=> Indole. Indoleglycerol phosphate <=> Indole + D-Glyceraldehyde 3-phosphate (R02340, EC 4.2.1.20). Catalysed by tryptophan synthase alpha chain: IMCC21906_02299; tryptophan synthase beta chain: IMCC21906_02300.
  L-Methionine <=> S-Adenosyl-L-methionine. Orthophosphate + Diphosphate + S-Adenosyl-L-methionine <=> ATP + L-Methionine + H2O (R00177, EC 2.5.1.6). Catalysed by S-adenosylmethionine synthetase: IMCC21906_00762.
  dTDP-glucose <=> dTDP-4-oxo-6-deoxy-D-glucose. dTDP-glucose <=> dTDP-4-oxo-6-deoxy-D-glucose + H2O (R06513, EC 4.2.1.46). Catalysed by dTDP-glucose 4,6-dehydratase: IMCC21906_00969.
  dTDP-4-dehydro-beta-L-rhamnose <=> dTDP-L-rhamnose. dTDP-L-rhamnose + NADP+ <=> dTDP-4-dehydro-beta-L-rhamnose + NADPH + H+ (R02777, EC 1.1.1.133). Catalysed by dTDP-4-dehydrorhamnose reductase: IMCC21906_00945.
  Chorismate <=> Prephenate (R01715, EC 5.4.99.5). Catalysed by chorismate mutase / prephenate dehydratase: IMCC21906_02400.
  Prephenate <=> Phenylpyruvate. Prephenate <=> Phenylpyruvate + H2O + CO2 (R01373, EC 4.2.1.51). Catalysed by chorismate mutase / prephenate dehydratase: IMCC21906_02400.
  Phenylpyruvate <=> L-Phenylalanine. L-Phenylalanine + 2-Oxoglutarate <=> Phenylpyruvate + L-Glutamate (R00694, EC 2.6.1.9). Catalysed by histidinol-phosphate aminotransferase: IMCC21906_01191, IMCC21906_02399.
  L-Arogenate <=> L-Phenylalanine. L-Arogenate <=> L-Phenylalanine + H2O + CO2 (R00691, EC 4.2.1.51). Catalysed by chorismate mutase / prephenate dehydratase: IMCC21906_02400.
  L-Glutamate + L-Cysteine => gamma-L-Glutamyl-L-cysteine. ATP + L-Glutamate + L-Cysteine <=> ADP + Orthophosphate + gamma-L-Glutamyl-L-cysteine (R00894, EC 6.3.2.2). Catalysed by glutamate---cysteine ligase: IMCC21906_00563.
  L-Histidine => Hercynine. L-Histidine + 3 S-Adenosyl-L-methionine + H+ <=> Hercynine + 3 S-Adenosyl-L-homocysteine (R01169, EC 2.1.1.44). Catalysed by L-histidine Nalpha-methyltransferase: IMCC21906_00458.
  trans,trans-Farnesyl diphosphate <=> di-trans,poly-cis-Undecaprenyl diphosphate. trans,trans-Farnesyl diphosphate + 8 Isopentenyl diphosphate <=> di-trans,poly-cis-Undecaprenyl diphosphate + 8 Diphosphate (R06447, EC 2.5.1.31). Catalysed by undecaprenyl diphosphate synthase: IMCC21906_02639.
  trans,trans-Farnesyl diphosphate <=> all-trans-Octaprenyl diphosphate. trans,trans-Farnesyl diphosphate + 5 Isopentenyl diphosphate <=> all-trans-Octaprenyl diphosphate + 5 Diphosphate (R09248, EC 2.5.1.90). Catalysed by octaprenyl-diphosphate synthase: IMCC21906_00953.
  Acyl-carrier protein + Malonyl-CoA <=> Malonyl-[acyl-carrier protein]. Malonyl-CoA + Acyl-carrier protein <=> CoA + Malonyl-[acyl-carrier protein] (R01626, EC 2.3.1.39). Catalysed by [acyl-carrier-protein] S-malonyltransferase: IMCC21906_02158.
  Acetyl-CoA <=> Malonyl-CoA. ATP + Acetyl-CoA + HCO3- <=> ADP + Orthophosphate + Malonyl-CoA (R00742, EC 6.4.1.2). Catalysed by acetyl-CoA carboxylase, biotin carboxylase subunit: IMCC21906_01323; acetyl-CoA carboxylase carboxyl transferase subunit alpha: IMCC21906_02627; acetyl-CoA carboxylase carboxyl transferase subunit beta: IMCC21906_02298; acetyl-CoA carboxylase biotin carboxyl carrier protein: IMCC21906_01324.
  Acetaldehyde <=> Acetate. Acetaldehyde + NAD+ + H2O <=> Acetate + NADH + H+ (R00710, EC 1.2.1.3). Catalysed by aldehyde dehydrogenase (NAD+): IMCC21906_02563.
  Acetate <=> Acetyl-CoA. ATP + Acetate + CoA <=> AMP + Diphosphate + Acetyl-CoA (R00235, EC 6.2.1.1). Catalysed by acetyl-CoA synthetase: IMCC21906_00859.
  Propanoyl-CoA + Acetyl-CoA <=> 2-Methylacetoacetyl-CoA. Propanoyl-CoA + Acetyl-CoA <=> CoA + 2-Methylacetoacetyl-CoA (R00927, EC 2.3.1.16). Catalysed by acetyl-CoA acyltransferase: IMCC21906_01420, IMCC21906_02145.
  Malonyl-CoA <=> Dodecanoyl-[acyl-carrier protein]. Malonyl-CoA + Acetyl-CoA <=> Dodecanoyl-[acyl-carrier protein] (R11671). Catalysed by 3-oxoacyl-[acyl-carrier protein] reductase: IMCC21906_00984, IMCC21906_01559, IMCC21906_02157, IMCC21906_02345; [acyl-carrier-protein] S-malonyltransferase: IMCC21906_02158.
  4-Hydroxybenzoyl-CoA <=> 4-Hydroxybenzoate. 4-Hydroxybenzoyl-CoA + H2O <=> 4-Hydroxybenzoate + CoA (R01301, EC 3.1.2.23). Catalysed by 4-hydroxybenzoyl-CoA thioesterase: IMCC21906_02758.
  Oxaloacetate <=> Phosphoenolpyruvate. ATP + Oxaloacetate <=> ADP + Phosphoenolpyruvate + CO2 (R00341, EC 4.1.1.49). Catalysed by phosphoenolpyruvate carboxykinase (ATP): IMCC21906_00582.
  Pyruvate <=> Phosphoenolpyruvate. ATP + Pyruvate + H2O <=> AMP + Phosphoenolpyruvate + Orthophosphate (R00199, EC 2.7.9.2). Catalysed by pyruvate, water dikinase: IMCC21906_01986.
  Pyruvate <=> Phosphoenolpyruvate. ATP + Pyruvate <=> ADP + Phosphoenolpyruvate (R00200, EC 2.7.1.40). Catalysed by pyruvate kinase: IMCC21906_02673.
  Pyruvate <=> Acetyl-CoA. Pyruvate + CoA + NAD+ <=> Acetyl-CoA + CO2 + NADH + H+ (R00209, EC 1.2.1.104). Catalysed by pyruvate dehydrogenase E1 component: IMCC21906_02680; dihydrolipoyl dehydrogenase: IMCC21906_02214; pyruvate dehydrogenase E2 component (dihydrolipoyllysine-residue acetyltransferase): IMCC21906_02679.
  Pyruvate <=> Acetyl-CoA. 2 Reduced ferredoxin + Acetyl-CoA + CO2 + 2 H+ <=> 2 Oxidized ferredoxin + Pyruvate + CoA (R01196, EC 1.2.7.11). Catalysed by 2-oxoglutarate/2-oxoacid ferredoxin oxidoreductase subunit alpha: IMCC21906_01459; 2-oxoglutarate/2-oxoacid ferredoxin oxidoreductase subunit beta: IMCC21906_01460.
  4-Coumarate <=> 4-Hydroxystyrene. 4-Coumarate <=> 4-Hydroxystyrene + CO2 (R02952, EC 4.1.1.102). Catalysed by flavin prenyltransferase: IMCC21906_03214.
  Sinapyl alcohol <=> Syringyl lignin (R03919, EC 1.11.1.21). Catalysed by catalase-peroxidase: IMCC21906_01479.
  L-Tyrosine <=> 3-(4-Hydroxyphenyl)pyruvate. L-Tyrosine + 2-Oxoglutarate <=> 3-(4-Hydroxyphenyl)pyruvate + L-Glutamate (R00734, EC 2.6.1.9). Catalysed by histidinol-phosphate aminotransferase: IMCC21906_01191, IMCC21906_02399.
  Coniferyl alcohol <=> Guaiacyl lignin (R02596, EC 1.11.1.21). Catalysed by catalase-peroxidase: IMCC21906_01479.
  4-Coumaryl alcohol <=> p-Hydroxyphenyl lignin (R04007, EC 1.11.1.21). Catalysed by catalase-peroxidase: IMCC21906_01479.
  Dimethylallyl diphosphate <=> tRNA containing 6-isopentenyladenosine. Dimethylallyl diphosphate + tRNA adenine <=> Diphosphate + tRNA containing 6-isopentenyladenosine (R01122, EC 2.5.1.75). Catalysed by tRNA dimethylallyltransferase: IMCC21906_03077.
  Dimethylallyl diphosphate <=> 1-Hydroxy-2-methyl-2-butenyl 4-diphosphate. Dimethylallyl diphosphate + 2 Oxidized ferredoxin + H2O <=> 1-Hydroxy-2-methyl-2-butenyl 4-diphosphate + 2 Reduced ferredoxin + 2 H+ (R08210, EC 1.17.7.4). Catalysed by 4-hydroxy-3-methylbut-2-en-1-yl diphosphate reductase: IMCC21906_01290.
  Menaquinone <=> Menaquinol. Menaquinone + H+ + NADH <=> Menaquinol + NAD+ (R02964, EC 1.6.5.2). Catalysed by NAD(P)H dehydrogenase (quinone): IMCC21906_01372.
  2,3-Dihydroxybenzoate <=> Enterochelin. 6 ATP + 3 2,3-Dihydroxybenzoate + 3 L-Serine <=> Enterochelin + 6 AMP + 6 Diphosphate (R07644, EC 6.3.2.14). Catalysed by enterobactin synthetase component D / holo-[acyl-carrier protein] synthase: IMCC21906_00035; L-serine---[L-seryl-carrier protein] ligase: IMCC21906_01681.
  Phylloquinol <=> Phylloquinone. Phylloquinone + NADH + H+ <=> Phylloquinol + NAD+ (R03816, EC 1.6.5.2). Catalysed by NAD(P)H dehydrogenase (quinone): IMCC21906_01372.
  L-Valine <=> 3-Methyl-2-oxobutanoic acid. L-Valine + Pyruvate <=> 3-Methyl-2-oxobutanoic acid + L-Alanine (R01215, EC 2.6.1.66). Catalysed by alanine-synthesizing transaminase: IMCC21906_02188.
  2-Oxoglutarate <=> Succinyl-CoA. 2 Reduced ferredoxin + Succinyl-CoA + CO2 + 2 H+ <=> 2 Oxidized ferredoxin + 2-Oxoglutarate + CoA (R01197, EC 1.2.7.11, 1.2.7.3). Catalysed by 2-oxoglutarate/2-oxoacid ferredoxin oxidoreductase subunit alpha: IMCC21906_01459; 2-oxoglutarate/2-oxoacid ferredoxin oxidoreductase subunit beta: IMCC21906_01460.
  2-Oxoglutarate <=> Succinyl-CoA. 2-Oxoglutarate + CoA + NAD+ <=> Succinyl-CoA + CO2 + NADH + H+ (R08549, EC 1.2.1.105). Catalysed by 2-oxoglutarate dehydrogenase E1 component: IMCC21906_02216; dihydrolipoyl dehydrogenase: IMCC21906_02214; 2-oxoglutarate dehydrogenase E2 component (dihydrolipoamide succinyltransferase): IMCC21906_02215.
  L-Glutamate <=> 2-Oxoglutarate. 2 L-Glutamate + NADP+ <=> L-Glutamine + 2-Oxoglutarate + NADPH + H+ (R00114, EC 1.4.1.13). Catalysed by glutamate synthase (NADPH) large chain: IMCC21906_02854; glutamate synthase (NADPH) small chain: IMCC21906_02853.
  L-Glutamate <=> L-Glutamyl 5-phosphate. ATP + L-Glutamate <=> ADP + L-Glutamyl 5-phosphate (R00239, EC 2.7.2.11). Catalysed by glutamate 5-kinase: IMCC21906_00957.
  L-Glutamate <=> N-Acetyl-L-glutamate. Acetyl-CoA + L-Glutamate <=> CoA + N-Acetyl-L-glutamate (R00259, EC 2.3.1.1). Catalysed by glutamate N-acetyltransferase / amino-acid N-acetyltransferase: IMCC21906_01226; amino-acid N-acetyltransferase: IMCC21906_00229.
  N-Acetyl-L-glutamate <=> N-Acetyl-L-glutamate 5-phosphate. ATP + N-Acetyl-L-glutamate <=> ADP + N-Acetyl-L-glutamate 5-phosphate (R02649, EC 2.7.2.8). Catalysed by acetylglutamate kinase: IMCC21906_00290.
  L-Glutamate + L-Aspartate 4-semialdehyde <=> 2-Oxoglutarate + L-2,4-Diaminobutanoate (R06977, EC 2.6.1.76). Catalysed by diaminobutyrate-2-oxoglutarate transaminase: IMCC21906_00004, IMCC21906_00507, IMCC21906_03250.
  Uroporphyrinogen I <=> Coproporphyrinogen I. Uroporphyrinogen I <=> Coproporphyrinogen I + 4 CO2 (R04972, EC 4.1.1.37). Catalysed by uroporphyrinogen decarboxylase: IMCC21906_02852.
  Heme <=> Heme O. Heme + H2O + trans,trans-Farnesyl diphosphate <=> Heme O + Diphosphate (R07411, EC 2.5.1.141). Catalysed by heme o synthase: IMCC21906_00485.
  Heme O <=> Heme A. Heme O + H2O + 2 Acceptor <=> Heme A + 2 Reduced acceptor (R07412, EC 1.17.99.9). Catalysed by heme a synthase: IMCC21906_00484.
  3-Phospho-D-glycerate <=> 3-Phospho-D-glyceroyl phosphate. ATP + 3-Phospho-D-glycerate <=> ADP + 3-Phospho-D-glyceroyl phosphate (R01512, EC 2.7.2.3). Catalysed by phosphoglycerate kinase: IMCC21906_00767.
  3-Phospho-D-glycerate <=> 3-Phosphonooxypyruvate. 3-Phospho-D-glycerate + NAD+ <=> 3-Phosphonooxypyruvate + NADH + H+ (R01513, EC 1.1.1.95). Catalysed by D-3-phosphoglycerate dehydrogenase / 2-oxoglutarate reductase: IMCC21906_00775, IMCC21906_02136.
  L-Serine <=> Pyruvate. L-Serine <=> Pyruvate + Ammonia (R00220, EC 4.3.1.19). Catalysed by threonine dehydratase: IMCC21906_00780.
  L-Serine <=> O-Phospho-L-serine. O-Phospho-L-serine + H2O <=> L-Serine + Orthophosphate (R00582, EC 3.1.3.3). Catalysed by phosphoserine phosphatase: IMCC21906_03098; phosphoserine / homoserine phosphotransferase: IMCC21906_01978.
  O-Phospho-L-serine <=> 3-Phosphonooxypyruvate. O-Phospho-L-serine + 2-Oxoglutarate <=> 3-Phosphonooxypyruvate + L-Glutamate (R04173, EC 2.6.1.52). Catalysed by phosphoserine aminotransferase: IMCC21906_02401.
  L-Homocysteine <=> L-Methionine. 5-Methyltetrahydrofolate + L-Homocysteine <=> Tetrahydrofolate + L-Methionine (R00946, EC 2.1.1.13). Catalysed by 5-methyltetrahydrofolate--homocysteine methyltransferase: IMCC21906_02125.
  2-(2'-Methylthio)ethylmalic acid <=> 3-(2'-Methylthio)ethylmalic acid (R08620, EC 4.2.1.170). Catalysed by 3-isopropylmalate/(R)-2-methylmalate dehydratase large subunit: IMCC21906_02308.
  2-Oxo-5-methylthiopentanoic acid <=> Homomethionine. 2-Oxo-5-methylthiopentanoic acid + L-Amino acid <=> Homomethionine + 2-Oxo acid (R08622, EC 2.6.1.-). Catalysed by branched-chain amino acid aminotransferase: IMCC21906_00277.
  2-Phospho-D-glycerate <=> Phosphoenolpyruvate. 2-Phospho-D-glycerate <=> Phosphoenolpyruvate + H2O (R00658, EC 4.2.1.11). Catalysed by enolase 1/2/3: IMCC21906_01894.
  2-Phospho-D-glycerate <=> 3-Phospho-D-glycerate (R01518, EC 5.4.2.12). Catalysed by 2,3-bisphosphoglycerate-independent phosphoglycerate mutase: IMCC21906_00824.
  Ammonia <=> L-Glutamine. L-Glutamine + H2O <=> L-Glutamate + Ammonia (R00256, EC 6.3.5.5). Catalysed by carbamoyl-phosphate synthase large subunit: IMCC21906_03133; carbamoyl-phosphate synthase small subunit: IMCC21906_03134.
  L-Proline <=> (S)-1-Pyrroline-5-carboxylate. L-Proline + NAD+ <=> (S)-1-Pyrroline-5-carboxylate + NADH + H+ (R01248, EC 1.5.1.2). Catalysed by pyrroline-5-carboxylate reductase: IMCC21906_00244.
  L-Proline <=> (S)-1-Pyrroline-5-carboxylate. L-Proline + NADP+ <=> (S)-1-Pyrroline-5-carboxylate + NADPH + H+ (R01251, EC 1.5.1.2). Catalysed by pyrroline-5-carboxylate reductase: IMCC21906_00244.
  ATP + Glycerol <=> ADP + sn-Glycerol 3-phosphate (R00847, EC 2.7.1.30). Catalysed by glycerol kinase: IMCC21906_01818.
  Links 1-Acylglycerol and Glycerol. 1-Acylglycerol + H2O <=> Glycerol + Fatty acid (R01351, EC 3.1.1.23). Catalysed by acylglycerol lipase: IMCC21906_01389.
  Links D-Glyceraldehyde and D-Glycerate. D-Glyceraldehyde + NAD+ + H2O <=> D-Glycerate + NADH + H+ (R01752, EC 1.2.1.3). Catalysed by aldehyde dehydrogenase (NAD+): IMCC21906_02563.
  Links Triacylglycerol and 1,2-Diacyl-sn-glycerol. Triacylglycerol + H2O <=> 1,2-Diacyl-sn-glycerol + Fatty acid (R02250, EC 3.1.1.3). Catalysed by TAG lipase / steryl ester hydrolase / phospholipase A2 / LPA acyltransferase: IMCC21906_01023, IMCC21906_01390, IMCC21906_01799.
  CDP-diacylglycerol <=> Phosphatidylserine. CDP-diacylglycerol + L-Serine <=> CMP + Phosphatidylserine (R01800, EC 2.7.8.8). Catalysed by CDP-diacylglycerol---serine O-phosphatidyltransferase: IMCC21906_02553.
  Phosphatidylserine <=> Phosphatidylethanolamine. Phosphatidylserine <=> Phosphatidylethanolamine + CO2 (R02055, EC 4.1.1.65). Catalysed by phosphatidylserine decarboxylase: IMCC21906_03086.
  Phosphatidate <=> CDP-diacylglycerol. CTP + Phosphatidate <=> Diphosphate + CDP-diacylglycerol (R01799, EC 2.7.7.41). Catalysed by phosphatidate cytidylyltransferase: IMCC21906_02638.

This pathway is Biosynthesis of secondary metabolites - Spongiibacter sp. IMCC21906.
KEGG pathway spoi01110
